folate transformations II in Veillonella parvula DSM 2008
Subsystem of Generated by homology with MetaCyc database (JunGeng/Microbiota-D3), a genome-scale metabolic model of Veillonella parvula DSM 2008. It holds 8 reactions and 8 genes.

1. cob(I)alamin-dependent methionine synthase (HOMOCYSMETB12-RXN), EC 2.1.1.13
   5-METHYL-THF-GLU-N + L-homocysteine -> L-methionine + H4PteGlun  (system)
   Genes: CKV63_RS09495

2. serine hydroxymethyltransferase;5,10-methylenetetrahydrofolate:glycine hydroxymethyltransferase (GLYOHMETRANS-RXN), EC 2.1.2.1
   L-serine + H4PteGlun <-> glycine + (-)CH2H4folate + H2O  (system)
   Genes: CKV63_RS05570

3. 5,10-methylenetetrahydrofolate reductase;methylene tetrahydrofolate reductase (1.5.1.20-RXN), EC 1.5.1.20
   (-)CH2H4folate + NADH + H+ -> 5-METHYL-THF-GLU-N + NAD+  (system)
   Genes: CKV63_RS09500

4. dTMP synthase;thymidylate synthase;5,10-methylenetetrahydrofolate:dUMP C-methyltransferase (THYMIDYLATESYN-RXN), EC 2.1.1.45
   dUMP + (-)CH2H4folate -> DIHYDROFOLATE-GLU-N + dTMP  (system)
   Genes: CKV63_RS07100

5. dihydrofolate reductase (DIHYDROFOLATEREDUCT-RXN), EC 1.5.1.3
   DIHYDROFOLATE-GLU-N + NADPH + H+ -> NADP+ + H4PteGlun  (system)
   Genes: CKV63_RS07095

6. formate--tetrahydrofolate ligase;formate:tetrahydrofolate ligase;formyltetrahydrofolate synthetase;formate:tetrahydropteroylpolyglutamate ligase;formate-tetrahydrofolate ligase (FORMATETHFLIG-RXN), EC 6.3.4.3
   ATP + formate + H4PteGlun <-> ADP + FORMYL-THF-GLU-N + phosphate  (system)
   Genes: CKV63_RS06565

7. methenyl tetrahydrofolate cyclohydrolase;methenyltetrahydrofolate cyclohydrolase;5,10-methenyltetrahydrofolate 5-hydrolase (decyclizing);5,10-methenyl-tetrahydropteroyl-[gamma-Glu] 5-hydrolase (decyclizing) (METHENYLTHFCYCLOHYDRO-RXN), EC 3.5.4.9
   5-10-METHENYL-THF-GLU-N + H2O <-> FORMYL-THF-GLU-N + H+  (system)
   Genes: CKV63_RS06560 or CKV63_RS07830

8. NADP-dependent methylene tetrahydrofolate dehydrogenase;NADP+-dependent methylenetetrahydrofolate dehydrogenase;NADP-dependent methylenetetrahydrofolate dehydrogenase;5,10-methylenetetrahydrofolate:NADP+ oxidoreductase (METHYLENETHFDEHYDROG-NADP-RXN), EC 1.5.1.5
   (-)CH2H4folate + NADP+ <-> 5-10-METHENYL-THF-GLU-N + NADPH  (system)
   Genes: CKV63_RS07830